Pathway: Vancomycin resistance - Cereibacter sphaeroides ATCC 17029
KEGG pathway rsh01502
Organism: Cereibacter sphaeroides ATCC 17029 (Prokaryotes > Bacteria > Alphaproteobacteria > Cereibacter)
Projected from a reference pathway through KEGG orthologs, so not all of it need apply to this organism.
Class: Human Diseases > Drug resistance: antimicrobial

[Genes]
  Rsph17029_0787: D-alanine--D-alanine ligase [K01921; EC 6.3.2.4]
  Rsph17029_1123: alanine racemase [K01775; EC 5.1.1.1]
  Rsph17029_0776: UDP-N-acetylmuramoylalanyl-D-glutamyl-2,6-diaminopimelate--D-alanyl-D-alanyl ligase [K01929; EC 6.3.2.10]
  Rsph17029_0777: Phospho-N-acetylmuramoyl-pentapeptide-transferase [K01000; EC 2.7.8.13]
  Rsph17029_0783: UDP-N-acetylglucosamine--N-acetylmuramyl-(pentapeptide) pyrophosphoryl-undecaprenol N-acetylglucosamine transferase [K02563; EC 2.4.1.227]
